Pathway: Degradation of aromatic compounds - Bradyrhizobium sp. BWC-3-1
KEGG pathway brah01220
Organism: Bradyrhizobium sp. BWC-3-1
Derived from the reference map by orthology, which does not show that the pathway is active here.
Only part of this genome's gene assignments is listed here.
Class: Pathway map

[Reactions]
- 2-Oxo-2,3-dihydrofuran-5-acetate => 3-Oxoadipate. 2-Oxo-2,3-dihydrofuran-5-acetate + H2O <=> 3-Oxoadipate (R02991, EC 3.1.1.24). Catalysed by 3-oxoadipate enol-lactonase: pcaD (RX329_16055).
- 3,4-Dihydroxybenzoate => 3-Carboxy-cis,cis-muconate. 3,4-Dihydroxybenzoate + Oxygen <=> 3-Carboxy-cis,cis-muconate (R01631, EC 1.13.11.3). Catalysed by protocatechuate 3,4-dioxygenase, beta subunit: pcaH (RX329_34955), pcaH (RX329_41340).
- 4-Hydroxybenzoate => 3,4-Dihydroxybenzoate. 4-Hydroxybenzoate + Oxygen + NADPH + H+ <=> 3,4-Dihydroxybenzoate + NADP+ + H2O (R01298, EC 1.14.13.2). Catalysed by p-hydroxybenzoate 3-monooxygenase: pobA (RX329_34935), pobA (RX329_39140).
